# Cardiolipin Biosynthesis CL(16:0/20:0/20:1(11Z)/22:1(13Z)) (SMP0098633, PW099656)

Organism: Drosophila melanogaster
Category: Metabolic

## Summary
Cardiolipin (CL) is an important component of the inner mitochondrial membrane where it constitutes about 20% of the total lipid composition. It is essential for the optimal function of numerous enzymes that are involved in mitochondrial energy metabolism (Wikipedia). Cardiolipin biosynthesis occurs mainly in the mitochondria, but there also exists an alternative synthesis route for CDP-diacylglycerol that takes place in the endoplasmic reticulum. This second route may supplement this pathway. All membrane-localized enzymes are coloured dark green in the image. First, dihydroxyacetone phosphate (or glycerone phosphate) from glycolysis is used by the cytosolic enzyme glycerol-3-phosphate dehydrogenase [NAD(+)] to synthesize sn-glycerol 3-phosphate. Second, the mitochondrial outer membrane enzyme glycerol-3-phosphate acyltransferase esterifies an acyl-group to the sn-1 position of sn-glycerol 3-phosphate to form 1-acyl-sn-glycerol 3-phosphate (lysophosphatidic acid or LPA). Third, the enzyme 1-acyl-sn-glycerol-3-phosphate acyltransferase converts LPA into phosphatidic acid (PA or 1,2-diacyl-sn-glycerol 3-phosphate) by esterifying an acyl-group to the sn-2 position of the glycerol backbone. PA is then transferred to the inner mitochondrial membrane to continue cardiolipin synthesis. Fourth, magnesium-dependent phosphatidate cytidylyltransferase catalyzes the conversion of PA into CDP-diacylglycerol. Fifth, CDP-diacylglycerol--glycerol-3-phosphate 3-phosphatidyltransferase synthesizes phosphatidylglycerophosphate (PGP). Sixth, phosphatidylglycerophosphatase and protein-tyrosine phosphatase dephosphorylates PGP to form phosphatidylglycerol (PG). Last, cardiolipin synthase catalyzes the synthesis of cardiolipin by transferring a phosphatidyl group from a second CDP-diacylglycerol to PG. It requires a divalent metal cation cofactor.

## Reactions
1. NADH + Dihydroxyacetone phosphate + Hydrogen Ion => NAD + Glycerol 3-phosphate; enzyme: Glycerol-3-phosphate dehydrogenase [NAD(+)], cytoplasmic (Gpdh)
2. Palmityl-CoA + Glycerol 3-phosphate => Coenzyme A + LPA(16:0/0:0); enzyme: BcDNA.GH07066 (mino)
3. Eicosanoyl-CoA + LPA(16:0/0:0) => Coenzyme A + PA(16:0/20:0); enzyme: 1-acyl-sn-glycerol-3-phosphate acyltransferase (Agpat1)
4. Transport: PA(16:0/20:0) [Mitochondrial Outer Membrane] => PA(16:0/20:0) [Mitochondrial Inner Membrane]
5. Cytidine triphosphate + PA(16:0/20:0) => CDP-DG(16:0/20:0) + Pyrophosphate; enzyme: Phosphatidate cytidylyltransferase (CdsA-RA); EC 2.7.7.41
6. CDP-DG(16:0/20:0) + Glycerol 3-phosphate => PGP(16:0/20:0) + Cytidine monophosphate; enzyme: CDP-diacylglycerol--glycerol-3-phosphate 3-phosphatidyltransferase (PL D); EC 2.7.8.5
7. PGP(16:0/20:0) + Water => PG(16:0/20:0) + Phosphate; enzyme: Phosphatidylglycerophosphatase and protein-tyrosine phosphatase 1 (PTPMT1)
8. PG(16:0/20:0) + CDP-DG(20:1(11Z)/22:1(13Z)) => Cytidine monophosphate + CL(16:0/20:0/20:1(11Z)/22:1(13Z)); enzyme: Probable cardiolipin synthase (CMP-forming) (CLS)

## Linked pathways
Glycolysis via Dihydroxyacetone phosphate

## Proteins
Phosphatidate cytidylyltransferase (CdsA-RA, B6IDT4); BcDNA.GH07066 (mino, Q9Y137); 1-acyl-sn-glycerol-3-phosphate acyltransferase (Agpat1, Q9VYJ4); Glycerol-3-phosphate dehydrogenase [NAD(+)], cytoplasmic (Gpdh, Q9VML0); CDP-diacylglycerol--glycerol-3-phosphate 3-phosphatidyltransferase (PL D, Q9VE36); Phosphatidylglycerophosphatase and protein-tyrosine phosphatase 1 (PTPMT1, Q9VCI6); Probable cardiolipin synthase (CMP-forming) (CLS, Q9VBN4)

## Metabolites
CDP-DG(16:0/20:0); CDP-DG(20:1(11Z)/22:1(13Z)); CL(16:0/20:0/20:1(11Z)/22:1(13Z)); Coenzyme A; Cytidine monophosphate; Cytidine triphosphate; Dihydroxyacetone phosphate; Eicosanoyl-CoA; Glycerol 3-phosphate; Hydrogen Ion; LPA(16:0/0:0); NAD; NADH; PA(16:0/20:0); PG(16:0/20:0); PGP(16:0/20:0); Palmityl-CoA; Phosphate; Pyrophosphate; Water